One subsystem of KBase model GCF_000210915.2, a genome-scale metabolic model of Halobacteriovorax marinus SJ: 15 reactions and 9 genes.
The model file names no subsystems; reactions are grouped by the subsystem or pathway that their identifiers have in BiGG, VMH, KEGG or MetaCyc, so a group may be only a fragment of its pathway.

- ATP + Shikimate ⇌ ADP + H+ + 3-phosphoshikimate in the cytosol. ATP:shikimate 3-phosphotransferase (EC 2.7.1.71), encoded by BMS_RS13280.
- Phosphoenolpyruvate + 3-phosphoshikimate ⇌ Phosphate + 5-O--1-Carboxyvinyl-3-phosphoshikimate in the cytosol. Phosphoenolpyruvate:3-phosphoshikimate 5-O-(1-carboxyvinyl)-transferase (EC 2.5.1.19), encoded by BMS_RS15055.
- 5-O--1-Carboxyvinyl-3-phosphoshikimate → Phosphate + Chorismate in the cytosol. 5-O-(1-Carboxyvinyl)-3-phosphoshikimate phosphate-lyase (chorismate-forming) (EC 4.2.3.5), encoded by BMS_RS15065.
- L-Glutamine + Chorismate → Pyruvate + L-Glutamate + H+ + Anthranilate in the cytosol. Chorismate pyruvate-lyase (amino-accepting) (EC 4.1.3.27), no gene assigned.
- Anthranilate + PRPP → PPi + H+ + N-5-phosphoribosyl-anthranilate in the cytosol. N-(5-Phospho-D-ribosyl)anthranilate:pyrophosphate phosphoribosyl-transferase (EC 2.4.2.18), no gene assigned.
- N-5-phosphoribosyl-anthranilate → 1-(2-carboxyphenylamino)-1-deoxyribulose 5-phosphate in the cytosol. N-(5-Phospho-beta-D-ribosyl)anthranilate ketol-isomerase (EC 5.3.1.24), no gene assigned.
- H+ + 1-(2-carboxyphenylamino)-1-deoxyribulose 5-phosphate → H2O + CO2 + Indoleglycerol phosphate in the cytosol. 1-(2-Carboxyphenylamino)-1-deoxy-D-ribulose-5-phosphate carboxy-lyase(cyclizing) (EC 4.1.1.48), no gene assigned.
- Chorismate → Prephenate in the cytosol. Chorismate pyruvatemutase (EC 5.4.99.5), no gene assigned.
- NAD + Prephenate → NADH + CO2 + p-hydroxyphenylpyruvate in the cytosol. Prephenate:NAD+ oxidoreductase(decarboxylating) (EC 1.3.1.12), encoded by BMS_RS12820.
- NADP + Prephenate → NADPH + CO2 + p-hydroxyphenylpyruvate in the cytosol. Prephenate:NADP+ oxidoreductase(decarboxylating) (EC 1.3.1.13), encoded by BMS_RS12820.
- H+ + Prephenate → H2O + CO2 + Phenylpyruvate in the cytosol. prephenate hydro-lyase (decarboxylating; phenylpyruvate-forming) (EC 4.2.1.51, 4.2.1.91), encoded by BMS_RS12825.
- NADP + Shikimate ⇌ NADPH + H+ + 3-Dehydroshikimate in the cytosol. Shikimate:NADP+ 3-oxidoreductase (EC 1.1.1.25, 1.1.1.282), encoded by BMS_RS00590.
- H2O + Phosphoenolpyruvate + D-Erythrose4-phosphate → Phosphate + DAHP in the cytosol. Phosphoenolpyruvate:D-erythrose-4-phosphate C-(1-carboxyvinyl)transferase (phosphate hydrolysing, 2-carboxy-2-oxoethyl-forming) (EC 2.5.1.54, 4.1.2.15), encoded by BMS_RS12810.
- DAHP → Phosphate + 5-Dehydroquinate in the cytosol. 2-Dehydro-3-deoxy-D-arabino-heptonate 7-phosphate phosphate-lyase (cyclyzing) (EC 4.2.3.4), encoded by BMS_RS15060.
- 5-Dehydroquinate → H2O + 3-Dehydroshikimate in the cytosol. 3-Dehydroquinate hydro-lyase (EC 4.2.1.10), encoded by BMS_RS00665.

Genes: BMS_RS13280, BMS_RS12820, BMS_RS15060, BMS_RS00590, BMS_RS12825, BMS_RS15065, BMS_RS15055, BMS_RS00665, BMS_RS12810

Subsystem: Phenylalanine, tyrosine and tryptophan biosynthesis